Tyrosine metabolism in Escherichia coli DH1
Subsystem of AGORA2 Escherichia coli DH1, a genome-scale metabolic model of Escherichia coli DH1, version 2.01. It holds 8 reactions and 16 genes.

1. 3, 4-Dihydroxyphenylethyleneglycol:NAD+ Oxidoreductase (34DHOXPEGOX), EC 1.1.1.1
   3,4-Dihydroxymandelaldehyde + H+ + NADH <=> 3,4-Dihydroxyphenylethyleneglycol + NAD+  (cytosol)
   Genes: ECDH1ME8569_RS01685 or ECDH1ME8569_RS22005 or ECDH1ME8569_RS07595 or WP_000741518.1 or ECDH1ME8569_RS18455 or ECDH1ME8569_RS06305 or WP_001058802.1

2. Arogenate dehydrogenase (NAD+) (L_AROND), EC 1.3.1.43
   L-Arogenate + NAD+ <=> CO2 + NADH + L-tyrosine  (cytosol)
   Genes: 536056.3.1130_10_23.peg

3. 2-iminoacetate synthase (2IMZS)
   S-Adenosyl-L-methionine + NADPH + L-tyrosine <=> 5-Deoxyadenosine + H+ + Iminoglycine + L-methionine + NADP+ + p-Cresol  (cytosol)
   Genes: 536056.3.4257.peg

4. Tyrosine Transaminase (TYRTA), EC 2.6.1.1, 2.6.1.5, 2.6.1.57, 2.6.1.9
   2-Oxoglutarate + L-tyrosine <=> 3-(4-hydroxyphenyl)pyruvate + L-glutamate  (cytosol)
   Genes: 536056.3.1724_20.peg or 536056.3.2867_21.peg or 536056.3.3870_21.peg or 536056.3.4186_16.peg

5. 3-Maleylpyruvate cis-trans-isomerase (MPTI)
   Maleylpyruvate <=> 3-Fumarylpyruvate  (cytosol)
   Genes: WP_000861334.1

6. prephenate dehydrogenase (PPND), EC 1.3.1.12
   NAD+ + Prephenate => 3-(4-hydroxyphenyl)pyruvate + CO2 + NADH  (cytosol)
   Genes: 536056.3.1130_10_23.peg

7. PrephenateNADP+ oxidoreductase(decarboxylating) (PPND2), EC 1.3.1.13
   NADP+ + Prephenate => 3-(4-hydroxyphenyl)pyruvate + CO2 + NADPH  (cytosol)
   Genes: ECDH1ME8569_RS13400

8. Tyramine:Oxygen Oxidoreductase (Deaminating) (Flavin-Containing) (Cytosol) (TYROXDAc), EC 1.4.3.21, 1.4.3.4, 1.4.9.2, 1.4.99.4
   H2O + O2 + Tyramine => (4-hydroxyphenyl)acetaldehyde + Hydrogen peroxide + Ammonium  (cytosol)
   Genes: ECDH1ME8569_RS07120